A KEGG organism pathway
Organism: Corynebacterium pseudotuberculosis CS_10 (Prokaryotes > Bacteria > Actinomycetota > Corynebacterium)
The steps and any description are KEGG's general ones. This genome's genes are matched to them by orthology.

Reactions:
- 5-Oxopentanoate <=> Glutarate. 5-Oxopentanoate + NAD+ + H2O <=> Glutarate + NADH + H+ (R02401, EC 1.2.1.20). Catalysed by succinate-semialdehyde dehydrogenase / glutarate-semialdehyde dehydrogenase: CPTB_00341, CPTB_01202.
- Enzyme N6-(dihydrolipoyl)lysine => Enzyme N6-(lipoyl)lysine. Enzyme N6-(dihydrolipoyl)lysine + NAD+ <=> Enzyme N6-(lipoyl)lysine + NADH + H+ (R07618, EC 1.8.1.4). Catalysed by dihydrolipoyl dehydrogenase: CPTB_00761.

This pathway is Lysine degradation - Corynebacterium pseudotuberculosis CS_10.
KEGG pathway cpsu00310
Class: Metabolism > Amino acid metabolism
